Path2Models BMID000000141724: Cyanoamino acid metabolism
Organism: Methylomonas methanica (strain MC09)
10 reactions and 24 genes.
The model assigns no subsystems; reactions are grouped by the KEGG pathway of their KEGG reaction, so a group may be only a fragment of its pathway. Arrows are two-way because the pipeline did not curate directions.

- (6R)-5,10-methylenetetrahydrofolate + H2O + glycine <-> L-serine + (6S)-5,6,7,8-tetrahydrofolate in the intracellular. 5,10-Methylenetetrahydrofolate:glycine hydroxymethyltransferase (EC 2.1.2.1), encoded by Metme_2717 or Metme_2179 or MetaCyc_GH4A_2742_MONOMER. KEGG R00945.
- H(+) + 2 H2O + alpha-aminopropionitrile <-> NH4(+) + alanine in the intracellular. alpha-Aminopropiononitrile aminohydrolase (EC 3.5.5.1), encoded by Metme_0532. KEGG R03542.
- NH4(+) + L-aspartate(1-) <-> L-asparagine zwitterion + H2O in the intracellular. L-Asparagine amidohydrolase (EC 3.5.1.1, 3.5.1.38, 3.5.5.4), encoded by Metme_4552 or Metme_1166 or Metme_1169 or Metme_1336 or Metme_1344 or Metme_3219 or Metme_3628 or Metme_3652 or Metme_3666 or MetaCyc_GH4A_4602_MONOMER. KEGG R00485.
- H(+) + diphosphate(3-) + AMP + L-asparagine zwitterion <-> NH4(+) + ATP + L-aspartate(1-) in the intracellular. L-aspartate:ammonia ligase (AMP-forming) (EC 6.3.1.1, 6.3.5.4), encoded by Metme_1166 or Metme_1169 or Metme_1336 or Metme_1344 or Metme_3219 or Metme_3628 or Metme_3652 or Metme_3666 or Metme_4552 or MetaCyc_GH4A_1191_MONOMER or MetaCyc_GH4A_1365_MONOMER or MetaCyc_GH4A_3658_MONOMER or MetaCyc_GH4A_3696_MONOMER or MetaCyc_GH4A_1188_MONOMER or MetaCyc_GH4A_1357_MONOMER or MetaCyc_GH4A_3244_MONOMER or MetaCyc_GH4A_3682_MONOMER. KEGG R00483.
- 2 H2O + gamma-Amino-gamma-cyanobutanoate <-> NH4(+) + glutamate(1-) in the intracellular. gamma-Amino-gamma-cyanobutanoate aminohydrolase (EC 3.5.5.1), encoded by Metme_0532. KEGG R01887.
- H2O + linamarin <-> beta-D-glucose + 2-hydroxy-2-methylpropanenitrile in the intracellular. RXN-5341.c (EC 3.2.1.21), encoded by Metme_3603 or MetaCyc_GH4A_3633_MONOMER. KEGG R10040.
- beta-D-glucose + (2R)-2-hydroxy-2-methylbutanenitrile <-> lotaustralin + H2O in the intracellular. RXN-9674.c (EC 3.2.1.21), encoded by Metme_3603 or MetaCyc_GH4A_3633_MONOMER. KEGG R10039.
- H2O + dhurrin <-> beta-D-glucose + (S)-4-hydroxymandelonitrile in the intracellular. RXN-9588.c (EC 3.2.1.-, 3.2.1.21), encoded by Metme_3603. KEGG R10035.
- H2O + (R)-amygdalin <-> (R)-prunasin + D-glucopyranose in the intracellular. amygdalin beta-glucosidase (EC 3.2.1.117, 3.2.1.21), encoded by Metme_3603. KEGG R02985.
- H2O + (R)-prunasin <-> mandelonitrile + D-glucopyranose in the intracellular. (R)-Prunasin beta-D-glucohydrolase (EC 3.2.1.118, 3.2.1.21), encoded by Metme_3603. KEGG R02558.